Biosynthesis of secondary metabolites - Magnetospira sp. QH-2 (part 1 of 2)
KEGG pathway magq01110
Organism: Magnetospira sp. QH-2 (Prokaryotes > Bacteria > Alphaproteobacteria > Magnetospira)
Projected from a reference pathway through KEGG orthologs, so not all of it need apply to this organism.
Class: Pathway map

[Valine/isoleucine biosynthesis, pyruvate => valine / 2-oxobutanoate => isoleucine (module M00019, complete in this genome)]
1. Pyruvate <=> (S)-2-Acetolactate. (S)-2-Acetolactate + CO2 <=> 2 Pyruvate (R00226, EC 2.2.1.6). Catalysed by acetolactate synthase I/II/III large subunit: ilvI (MGMAQ_2454); acetolactate synthase I/III small subunit: ilvH (MGMAQ_2453).
2. (S)-2-Acetolactate <=> 3-Hydroxy-3-methyl-2-oxobutanoic acid (R05071, EC 1.1.1.86). Catalysed by ketol-acid reductoisomerase: ilvC (MGMAQ_2452).
3. 3-Hydroxy-3-methyl-2-oxobutanoic acid <=> (R)-2,3-Dihydroxy-3-methylbutanoate. (R)-2,3-Dihydroxy-3-methylbutanoate + NADP+ <=> 3-Hydroxy-3-methyl-2-oxobutanoic acid + NADPH + H+ (R04440, EC 1.1.1.86). Catalysed by ketol-acid reductoisomerase: ilvC.
Alternative to steps 2-3: (S)-2-Acetolactate => (R)-2,3-Dihydroxy-3-methylbutanoate. (R)-2,3-Dihydroxy-3-methylbutanoate + NADP+ <=> (S)-2-Acetolactate + NADPH + H+ (R04439, EC 1.1.1.86). Catalysed by ketol-acid reductoisomerase: ilvC.
4. (R)-2,3-Dihydroxy-3-methylbutanoate <=> 3-Methyl-2-oxobutanoic acid. (R)-2,3-Dihydroxy-3-methylbutanoate <=> 3-Methyl-2-oxobutanoic acid + H2O (R04441, EC 4.2.1.9). Catalysed by dihydroxy-acid dehydratase: ilvD (MGMAQ_1626).
5. 3-Methyl-2-oxobutanoic acid <=> L-Valine. L-Valine + 2-Oxoglutarate <=> 3-Methyl-2-oxobutanoic acid + L-Glutamate (R01214, EC 2.6.1.42). Catalysed by branched-chain amino acid aminotransferase: ilvE (MGMAQ_0306), ilvE (MGMAQ_0692).
6. New starting compound: 2-Oxobutanoate <=> (S)-2-Aceto-2-hydroxybutanoate. Pyruvate + 2-Oxobutanoate <=> (S)-2-Aceto-2-hydroxybutanoate + CO2 (R08648, EC 2.2.1.6). Catalysed by acetolactate synthase I/II/III large subunit: ilvI; acetolactate synthase I/III small subunit: ilvH.
7. (S)-2-Aceto-2-hydroxybutanoate <=> (R)-3-Hydroxy-3-methyl-2-oxopentanoate (R05069, EC 1.1.1.86). Catalysed by ketol-acid reductoisomerase: ilvC.
8. (R)-3-Hydroxy-3-methyl-2-oxopentanoate <=> (R)-2,3-Dihydroxy-3-methylpentanoate. (R)-2,3-Dihydroxy-3-methylpentanoate + NADP+ <=> (R)-3-Hydroxy-3-methyl-2-oxopentanoate + NADPH + H+ (R05068, EC 1.1.1.86). Catalysed by ketol-acid reductoisomerase: ilvC.
9. (R)-2,3-Dihydroxy-3-methylpentanoate <=> (S)-3-Methyl-2-oxopentanoic acid. (R)-2,3-Dihydroxy-3-methylpentanoate <=> (S)-3-Methyl-2-oxopentanoic acid + H2O (R05070, EC 4.2.1.9). Catalysed by dihydroxy-acid dehydratase: ilvD.
10. (S)-3-Methyl-2-oxopentanoic acid <=> L-Isoleucine. L-Isoleucine + 2-Oxoglutarate <=> (S)-3-Methyl-2-oxopentanoic acid + L-Glutamate (R02199, EC 2.6.1.42). Catalysed by branched-chain amino acid aminotransferase: ilvE.

[Histidine biosynthesis, PRPP => histidine (module M00026, complete in this genome)]
1. 5-Phospho-alpha-D-ribose 1-diphosphate <=> 1-(5-Phospho-D-ribosyl)-ATP. 1-(5-Phospho-D-ribosyl)-ATP + Diphosphate <=> ATP + 5-Phospho-alpha-D-ribose 1-diphosphate (R01071, EC 2.4.2.17). Catalysed by ATP phosphoribosyltransferase: hisG (MGMAQ_2285), hisG (MGMAQ_2480); ATP phosphoribosyltransferase regulatory subunit: hisZ (MGMAQ_3342).
2. 1-(5-Phospho-D-ribosyl)-ATP <=> Phosphoribosyl-AMP. 1-(5-Phospho-D-ribosyl)-ATP + H2O <=> Phosphoribosyl-AMP + Diphosphate (R04035, EC 3.6.1.31). Catalysed by phosphoribosyl-ATP pyrophosphohydrolase: hisE (MGMAQ_3838).
3. Phosphoribosyl-AMP <=> 5-(5-Phospho-D-ribosylaminoformimino)-1-(5-phosphoribosyl)-imidazole-4-carboxamide. Phosphoribosyl-AMP + H2O <=> 5-(5-Phospho-D-ribosylaminoformimino)-1-(5-phosphoribosyl)-imidazole-4-carboxamide (R04037, EC 3.5.4.19). Catalysed by phosphoribosyl-AMP cyclohydrolase: hisI (MGMAQ_2391).
4. 5-(5-Phospho-D-ribosylaminoformimino)-1-(5-phosphoribosyl)-imidazole-4-carboxamide <=> N-(5'-Phospho-D-1'-ribulosylformimino)-5-amino-1-(5''-phospho-D-ribosyl)-4-imidazolecarboxamide (R04640, EC 5.3.1.16). Catalysed by phosphoribosylformimino-5-aminoimidazole carboxamide ribotide isomerase: hisA (MGMAQ_3836).
5. N-(5'-Phospho-D-1'-ribulosylformimino)-5-amino-1-(5''-phospho-D-ribosyl)-4-imidazolecarboxamide <=> D-erythro-1-(Imidazol-4-yl)glycerol 3-phosphate. N-(5'-Phospho-D-1'-ribulosylformimino)-5-amino-1-(5''-phospho-D-ribosyl)-4-imidazolecarboxamide + L-Glutamine <=> D-erythro-1-(Imidazol-4-yl)glycerol 3-phosphate + 1-(5'-Phosphoribosyl)-5-amino-4-imidazolecarboxamide + L-Glutamate (R04558, EC 4.3.2.10). Catalysed by imidazole glycerol-phosphate synthase subunit HisF: hisF (MGMAQ_1139), hisF (MGMAQ_1676), hisF (MGMAQ_3697), hisF (MGMAQ_3837); imidazole glycerol-phosphate synthase subunit HisH: hisH (MGMAQ_1677), hisH (MGMAQ_3696), hisH (MGMAQ_3835).
6. D-erythro-1-(Imidazol-4-yl)glycerol 3-phosphate <=> 3-(Imidazol-4-yl)-2-oxopropyl phosphate. D-erythro-1-(Imidazol-4-yl)glycerol 3-phosphate <=> 3-(Imidazol-4-yl)-2-oxopropyl phosphate + H2O (R03457, EC 4.2.1.19). Catalysed by imidazoleglycerol-phosphate dehydratase: hisB (MGMAQ_3833).
7. 3-(Imidazol-4-yl)-2-oxopropyl phosphate <=> L-Histidinol phosphate. L-Histidinol phosphate + 2-Oxoglutarate <=> 3-(Imidazol-4-yl)-2-oxopropyl phosphate + L-Glutamate (R03243, EC 2.6.1.9). Catalysed by histidinol-phosphate aminotransferase: hisC (MGMAQ_2975), MGMAQ_3688.
8. L-Histidinol phosphate <=> L-Histidinol. L-Histidinol phosphate + H2O <=> L-Histidinol + Orthophosphate (R03013, EC 3.1.3.15). Catalysed by histidinol-phosphatase: MGMAQ_0109.
9. L-Histidinol <=> L-Histidinal. L-Histidinol + NAD+ <=> L-Histidinal + NADH + H+ (R03012, EC 1.1.1.23). Catalysed by histidinol dehydrogenase: hisD (MGMAQ_2481).
10. L-Histidinal <=> L-Histidine. L-Histidinal + H2O + NAD+ <=> L-Histidine + NADH + H+ (R01163, EC 1.1.1.23). Catalysed by histidinol dehydrogenase: hisD.

[Threonine biosynthesis, aspartate => homoserine => threonine (module M00018, complete in this genome)]
1. L-Aspartate <=> 4-Phospho-L-aspartate. ATP + L-Aspartate <=> ADP + 4-Phospho-L-aspartate (R00480, EC 2.7.2.4). Catalysed by aspartate kinase: lysC (MGMAQ_1262).
2. 4-Phospho-L-aspartate <=> L-Aspartate 4-semialdehyde. L-Aspartate 4-semialdehyde + Orthophosphate + NADP+ <=> 4-Phospho-L-aspartate + NADPH + H+ (R02291, EC 1.2.1.11). Catalysed by aspartate-semialdehyde dehydrogenase: asd (MGMAQ_0270).
3. L-Aspartate 4-semialdehyde <=> L-Homoserine. L-Homoserine + NAD+ <=> L-Aspartate 4-semialdehyde + NADH + H+ (R01773, EC 1.1.1.3). Catalysed by homoserine dehydrogenase: hom (MGMAQ_1761). Alternatively: L-Homoserine + NADP+ <=> L-Aspartate 4-semialdehyde + NADPH + H+ (R01775, EC 1.1.1.3). Catalysed by homoserine dehydrogenase: hom.
4. L-Homoserine <=> O-Phospho-L-homoserine. ATP + L-Homoserine <=> ADP + O-Phospho-L-homoserine (R01771, EC 2.7.1.39). Catalysed by phosphoserine / homoserine phosphotransferase: MGMAQ_1657; homoserine kinase type II: thrB (MGMAQ_3060).
5. O-Phospho-L-homoserine <=> L-Threonine. O-Phospho-L-homoserine + H2O <=> L-Threonine + Orthophosphate (R01466, EC 4.2.3.1). Catalysed by threonine synthase: thrC (MGMAQ_2803).

[Leucine biosynthesis, 2-oxoisovalerate => 2-oxoisocaproate (module M00432, complete in this genome)]
1. 3-Methyl-2-oxobutanoic acid + Acetyl-CoA <=> alpha-Isopropylmalate. alpha-Isopropylmalate + CoA <=> Acetyl-CoA + 3-Methyl-2-oxobutanoic acid + H2O (R01213, EC 2.3.3.13). Catalysed by 2-isopropylmalate synthase: leuA (MGMAQ_2923), MGMAQ_3631.
2. alpha-Isopropylmalate <=> (2R,3S)-3-Isopropylmalate. alpha-Isopropylmalate <=> 2-Isopropylmaleate + H2O (R03968, EC 4.2.1.33). Catalysed by 3-isopropylmalate/(R)-2-methylmalate dehydratase large subunit: leuC (MGMAQ_0604); 3-isopropylmalate/(R)-2-methylmalate dehydratase small subunit: leuD (MGMAQ_3570). Then: (2R,3S)-3-Isopropylmalate <=> 2-Isopropylmaleate + H2O (R04001, EC 4.2.1.33). Catalysed by 3-isopropylmalate/(R)-2-methylmalate dehydratase large subunit: leuC; 3-isopropylmalate/(R)-2-methylmalate dehydratase small subunit: leuD.
3. (2R,3S)-3-Isopropylmalate => 4-Methyl-2-oxopentanoate. (2R,3S)-3-Isopropylmalate + NAD+ <=> (2S)-2-Isopropyl-3-oxosuccinate + NADH + H+ (R04426, EC 1.1.1.85). Catalysed by 3-isopropylmalate dehydrogenase: leuB (MGMAQ_0088). Then: 4-Methyl-2-oxopentanoate + CO2 <=> (2S)-2-Isopropyl-3-oxosuccinate (R01652). Non-enzymatic.

[Cysteine biosynthesis, serine => cysteine (module M00021, complete in this genome)]
1. L-Serine <=> O-Acetyl-L-serine. L-Serine + Acetyl-CoA <=> O-Acetyl-L-serine + CoA (R00586, EC 2.3.1.30). Catalysed by serine O-acetyltransferase: cysE (MGMAQ_2622).
2. O-Acetyl-L-serine + Hydrogen sulfide <=> L-Cysteine. O-Acetyl-L-serine + Hydrogen sulfide <=> L-Cysteine + Acetate (R00897, EC 2.5.1.47). Catalysed by cysteine synthase: cysB (MGMAQ_1591), cysK (MGMAQ_3931).

[Riboflavin biosynthesis, plants and bacteria, GTP => riboflavin/FMN/FAD (module M00125, partly present)]
1. GTP <=> 2,5-Diamino-6-(5-phospho-D-ribosylamino)pyrimidin-4(3H)-one. GTP + 4 H2O <=> Formate + 2,5-Diamino-6-(5-phospho-D-ribosylamino)pyrimidin-4(3H)-one + 2 Orthophosphate (R00425, EC 3.5.4.25). Catalysed by GTP cyclohydrolase II: ribA (MGMAQ_3790); 3,4-dihydroxy 2-butanone 4-phosphate synthase / GTP cyclohydrolase II: ribBA (MGMAQ_1932).
2. 2,5-Diamino-6-(5-phospho-D-ribosylamino)pyrimidin-4(3H)-one <=> 5-Amino-6-(5'-phosphoribosylamino)uracil. 2,5-Diamino-6-(5-phospho-D-ribosylamino)pyrimidin-4(3H)-one + H2O <=> 5-Amino-6-(5'-phosphoribosylamino)uracil + Ammonia (R03459, EC 3.5.4.26). Catalysed by diaminohydroxyphosphoribosylaminopyrimidine deaminase / 5-amino-6-(5-phosphoribosylamino)uracil reductase: ribD (MGMAQ_1934).
3. 5-Amino-6-(5'-phosphoribosylamino)uracil <=> 5-Amino-6-(5'-phospho-D-ribitylamino)uracil. 5-Amino-6-(5'-phospho-D-ribitylamino)uracil + NADP+ <=> 5-Amino-6-(5'-phosphoribosylamino)uracil + NADPH + H+ (R03458, EC 1.1.1.193). Catalysed by diaminohydroxyphosphoribosylaminopyrimidine deaminase / 5-amino-6-(5-phosphoribosylamino)uracil reductase: ribD.
4. 5-Amino-6-(5'-phospho-D-ribitylamino)uracil <=> 5-Amino-6-(1-D-ribitylamino)uracil. Reaction R07280. No gene is listed for this step.
5. New starting compound: D-Ribulose 5-phosphate <=> L-3,4-Dihydroxybutan-2-one 4-phosphate. D-Ribulose 5-phosphate <=> L-3,4-Dihydroxybutan-2-one 4-phosphate + Formate (R07281, EC 4.1.99.12). Catalysed by 3,4-dihydroxy 2-butanone 4-phosphate synthase / GTP cyclohydrolase II: ribBA.
6. 5-Amino-6-(1-D-ribitylamino)uracil + L-3,4-Dihydroxybutan-2-one 4-phosphate <=> 6,7-Dimethyl-8-(D-ribityl)lumazine. 5-Amino-6-(1-D-ribitylamino)uracil + L-3,4-Dihydroxybutan-2-one 4-phosphate <=> 6,7-Dimethyl-8-(D-ribityl)lumazine + 2 H2O + Orthophosphate (R04457, EC 2.5.1.78). Catalysed by 6,7-dimethyl-8-ribityllumazine synthase: ribH (MGMAQ_1931).
7. 6,7-Dimethyl-8-(D-ribityl)lumazine <=> Riboflavin. 2 6,7-Dimethyl-8-(D-ribityl)lumazine <=> Riboflavin + 5-Amino-6-(1-D-ribitylamino)uracil (R00066, EC 2.5.1.9). Catalysed by riboflavin synthase: ribC (MGMAQ_1933).
8. Riboflavin <=> FMN. ATP + Riboflavin <=> ADP + FMN (R00549, EC 2.7.1.26). Catalysed by riboflavin kinase / FMN adenylyltransferase: ribF (MGMAQ_0313).
9. FMN <=> FAD. ATP + FMN <=> Diphosphate + FAD (R00161, EC 2.7.7.2). Catalysed by riboflavin kinase / FMN adenylyltransferase: ribF.

[Heme biosynthesis, plants and bacteria, glutamate => heme (module M00121, partly present)]
1. L-Glutamate <=> L-Glutamyl-tRNA(Glu). tRNA(Glu) + L-Glutamate + ATP <=> L-Glutamyl-tRNA(Glu) + Diphosphate + AMP (R05578, EC 6.1.1.17). Catalysed by glutamyl-tRNA synthetase: gltX (MGMAQ_2077).
2. L-Glutamyl-tRNA(Glu) <=> (S)-4-Amino-5-oxopentanoate. L-Glutamyl-tRNA(Glu) + NADPH + H+ <=> (S)-4-Amino-5-oxopentanoate + tRNA(Glu) + NADP+ (R04109, EC 1.2.1.70). Catalysed by glutamyl-tRNA reductase: hemA (MGMAQ_1268).
3. (S)-4-Amino-5-oxopentanoate <=> 5-Aminolevulinate. Reaction R02272. No gene is listed for this step.
4. 5-Aminolevulinate <=> Porphobilinogen. 2 5-Aminolevulinate <=> Porphobilinogen + 2 H2O (R00036, EC 4.2.1.24). Catalysed by porphobilinogen synthase: hemB (MGMAQ_1858).
5. Porphobilinogen <=> Hydroxymethylbilane. 4 Porphobilinogen + H2O <=> Hydroxymethylbilane + 4 Ammonia (R00084, EC 2.5.1.61). Catalysed by hydroxymethylbilane synthase: hemC (MGMAQ_3555).
6. Hydroxymethylbilane <=> Uroporphyrinogen III. Hydroxymethylbilane <=> Uroporphyrinogen III + H2O (R03165, EC 4.2.1.75). Catalysed by uroporphyrinogen-III synthase: MGMAQ_3554.
7. Uroporphyrinogen III <=> Coproporphyrinogen III. Uroporphyrinogen III <=> Coproporphyrinogen III + 4 CO2 (R03197, EC 4.1.1.37). Catalysed by uroporphyrinogen decarboxylase: hemE (MGMAQ_3815).
8. Coproporphyrinogen III <=> Protoporphyrinogen IX. Coproporphyrinogen III + 2 S-Adenosyl-L-methionine <=> Protoporphyrinogen IX + 2 CO2 + 2 L-Methionine + 2 5'-Deoxyadenosine (R06895, EC 1.3.98.3). Catalysed by oxygen-independent coproporphyrinogen III oxidase: hemN (MGMAQ_1350).
9. Protoporphyrinogen IX => Protoporphyrin. Protoporphyrinogen IX + 3 Acceptor <=> Protoporphyrin + 3 Reduced acceptor (R12605, EC 1.3.99.-). Catalysed by protoporphyrinogen IX oxidase: MGMAQ_3813.
10. Protoporphyrin <=> Heme. Protoporphyrin + Fe2+ <=> Heme + 2 H+ (R00310, EC 4.98.1.1). Catalysed by protoporphyrin/coproporphyrin ferrochelatase: hemH (MGMAQ_3814).

[C5 isoprenoid biosynthesis, non-mevalonate pathway (module M00096, partly present)]
1. D-Glyceraldehyde 3-phosphate + Pyruvate <=> 1-Deoxy-D-xylulose 5-phosphate. Pyruvate + D-Glyceraldehyde 3-phosphate <=> 1-Deoxy-D-xylulose 5-phosphate + CO2 (R05636, EC 2.2.1.7). Catalysed by 1-deoxy-D-xylulose-5-phosphate synthase: dxs (MGMAQ_2260).
2. 1-Deoxy-D-xylulose 5-phosphate <=> 2-C-Methyl-D-erythritol 4-phosphate. 2-C-Methyl-D-erythritol 4-phosphate + NADP+ <=> 1-Deoxy-D-xylulose 5-phosphate + NADPH + H+ (R05688, EC 1.1.1.267). Catalysed by 1-deoxy-D-xylulose-5-phosphate reductoisomerase: dxr (MGMAQ_2090).
3. 2-C-Methyl-D-erythritol 4-phosphate <=> 4-(Cytidine 5'-diphospho)-2-C-methyl-D-erythritol. 2-C-Methyl-D-erythritol 4-phosphate + CTP <=> 4-(Cytidine 5'-diphospho)-2-C-methyl-D-erythritol + Diphosphate (R05633, EC 2.7.7.60). Catalysed by 2-C-methyl-D-erythritol 4-phosphate cytidylyltransferase / 2-C-methyl-D-erythritol 2,4-cyclodiphosphate synthase: ispDF (MGMAQ_1911).
4. 4-(Cytidine 5'-diphospho)-2-C-methyl-D-erythritol <=> 2-Phospho-4-(cytidine 5'-diphospho)-2-C-methyl-D-erythritol. 4-(Cytidine 5'-diphospho)-2-C-methyl-D-erythritol + ATP <=> 2-Phospho-4-(cytidine 5'-diphospho)-2-C-methyl-D-erythritol + ADP (R05634, EC 2.7.1.148). Catalysed by 4-diphosphocytidyl-2-C-methyl-D-erythritol kinase: ispE (MGMAQ_3500).
5. 2-Phospho-4-(cytidine 5'-diphospho)-2-C-methyl-D-erythritol <=> 2-C-Methyl-D-erythritol 2,4-cyclodiphosphate. 2-Phospho-4-(cytidine 5'-diphospho)-2-C-methyl-D-erythritol <=> 2-C-Methyl-D-erythritol 2,4-cyclodiphosphate + CMP (R05637, EC 4.6.1.12). Catalysed by 2-C-methyl-D-erythritol 4-phosphate cytidylyltransferase / 2-C-methyl-D-erythritol 2,4-cyclodiphosphate synthase: ispDF.
6. 2-C-Methyl-D-erythritol 2,4-cyclodiphosphate <=> 1-Hydroxy-2-methyl-2-butenyl 4-diphosphate. 2-C-Methyl-D-erythritol 2,4-cyclodiphosphate + 2 Reduced ferredoxin <=> 1-Hydroxy-2-methyl-2-butenyl 4-diphosphate + H2O + 2 Oxidized ferredoxin (R08689, EC 1.17.7.1). Catalysed by (E)-4-hydroxy-3-methylbut-2-enyl-diphosphate synthase: ispG (MGMAQ_1266). Alternatively: 1-Hydroxy-2-methyl-2-butenyl 4-diphosphate + H2O + Oxidized flavodoxin <=> 2-C-Methyl-D-erythritol 2,4-cyclodiphosphate + Reduced flavodoxin (R10859, EC 1.17.7.3). Catalysed by (E)-4-hydroxy-3-methylbut-2-enyl-diphosphate synthase: ispG.
7. 1-Hydroxy-2-methyl-2-butenyl 4-diphosphate <=> Isopentenyl diphosphate. 1-Hydroxy-2-methyl-2-butenyl 4-diphosphate + 2 Reduced ferredoxin + 2 H+ <=> Isopentenyl diphosphate + 2 Oxidized ferredoxin + H2O (R05884, EC 1.17.7.4). Catalysed by 4-hydroxy-3-methylbut-2-en-1-yl diphosphate reductase: ispH (MGMAQ_1497).
8. Isopentenyl diphosphate <=> Dimethylallyl diphosphate. Reaction R01123. No gene is listed for this step.

[Lysine biosynthesis, DAP aminotransferase pathway, aspartate => lysine (module M00527, partly present)]
1. L-Aspartate <=> 4-Phospho-L-aspartate. Reaction R00480 (lysC), as in step 1 of module M00018.
2. 4-Phospho-L-aspartate <=> L-Aspartate 4-semialdehyde. Reaction R02291 (asd), as in step 2 of module M00018.
3. L-Aspartate 4-semialdehyde <=> (2S,4S)-4-Hydroxy-2,3,4,5-tetrahydrodipicolinate. L-Aspartate 4-semialdehyde + Pyruvate <=> (2S,4S)-4-Hydroxy-2,3,4,5-tetrahydrodipicolinate + H2O (R10147, EC 4.3.3.7). Catalysed by 4-hydroxy-tetrahydrodipicolinate synthase: dapA (MGMAQ_0146), dapA (MGMAQ_1563), MGMAQ_3766.
4. (2S,4S)-4-Hydroxy-2,3,4,5-tetrahydrodipicolinate <=> 2,3,4,5-Tetrahydrodipicolinate. 2,3,4,5-Tetrahydrodipicolinate + NAD+ + H2O <=> (2S,4S)-4-Hydroxy-2,3,4,5-tetrahydrodipicolinate + NADH + H+ (R04198, EC 1.17.1.8). Catalysed by 4-hydroxy-tetrahydrodipicolinate reductase: dapB (MGMAQ_0147), dapB (MGMAQ_3877). Alternatively: 2,3,4,5-Tetrahydrodipicolinate + NADP+ + H2O <=> (2S,4S)-4-Hydroxy-2,3,4,5-tetrahydrodipicolinate + NADPH + H+ (R04199, EC 1.17.1.8). Catalysed by 4-hydroxy-tetrahydrodipicolinate reductase: dapB.
5. 2,3,4,5-Tetrahydrodipicolinate <=> LL-2,6-Diaminoheptanedioate. Reaction R07613. No gene is listed for this step.
6. LL-2,6-Diaminoheptanedioate <=> meso-2,6-Diaminoheptanedioate (R02735, EC 5.1.1.7). Catalysed by diaminopimelate epimerase: dapF (MGMAQ_0596).
7. meso-2,6-Diaminoheptanedioate <=> L-Lysine. meso-2,6-Diaminoheptanedioate <=> L-Lysine + CO2 (R00451, EC 4.1.1.20). Catalysed by diaminopimelate decarboxylase: lysA (MGMAQ_0959), lysA (MGMAQ_2894).

[Ubiquinone biosynthesis, prokaryotes, chorismate (+ polyprenyl-PP) => ubiquinol (module M00117, partly present)]
1. Chorismate <=> 4-Hydroxybenzoate. Reaction R01302. No gene is listed for this step.
2. 4-Hydroxybenzoate + all-trans-Polyprenyl diphosphate <=> 4-Hydroxy-3-polyprenylbenzoate. all-trans-Polyprenyl diphosphate + 4-Hydroxybenzoate <=> 4-Hydroxy-3-polyprenylbenzoate + Diphosphate (R05000, EC 2.5.1.39). Catalysed by 4-hydroxybenzoate polyprenyltransferase: MGMAQ_2878.
3. 4-Hydroxy-3-polyprenylbenzoate <=> 2-Polyprenylphenol. 2-Polyprenylphenol + CO2 <=> 4-Hydroxy-3-polyprenylbenzoate (R04985, EC 4.1.1.98). Catalysed by 4-hydroxy-3-polyprenylbenzoate decarboxylase: ubiD (MGMAQ_2783); flavin prenyltransferase: ubiX (MGMAQ_1617).
4. 2-Polyprenylphenol <=> 2-Polyprenyl-6-hydroxyphenol. Reaction R08768. No gene is listed for this step.
5. 2-Polyprenyl-6-hydroxyphenol <=> 2-Polyprenyl-6-methoxyphenol. 2-Polyprenyl-6-hydroxyphenol + S-Adenosyl-L-methionine <=> 2-Polyprenyl-6-methoxyphenol + S-Adenosyl-L-homocysteine (R08769, EC 2.1.1.222). Catalysed by 2-polyprenyl-6-hydroxyphenyl methylase / 3-demethylubiquinone-9 3-methyltransferase: ubiG (MGMAQ_1261).
6. 2-Polyprenyl-6-methoxyphenol <=> 2-Methoxy-6-all-trans-polyprenyl-1,4-benzoquinol. 2-Polyprenyl-6-methoxyphenol + Oxygen <=> 2-Methoxy-6-all-trans-polyprenyl-1,4-benzoquinol + H2O (R12658, EC 1.14.13.-). Catalysed by 2-octaprenyl-6-methoxyphenol hydroxylase: MGMAQ_3611.
7. 2-Methoxy-6-all-trans-polyprenyl-1,4-benzoquinol <=> 5-Methoxy-2-methyl-3-(all-trans-polyprenyl)benzene-1,4-diol. S-Adenosyl-L-methionine + 2-Methoxy-6-all-trans-polyprenyl-1,4-benzoquinol <=> S-Adenosyl-L-homocysteine + 5-Methoxy-2-methyl-3-(all-trans-polyprenyl)benzene-1,4-diol (R09737, EC 2.1.1.201). Catalysed by demethylmenaquinone methyltransferase / 2-methoxy-6-polyprenyl-1,4-benzoquinol methylase: ubiE (MGMAQ_1208), ubiE (MGMAQ_3937).
8. 5-Methoxy-2-methyl-3-(all-trans-polyprenyl)benzene-1,4-diol <=> 3-Demethylubiquinol. 5-Methoxy-2-methyl-3-(all-trans-polyprenyl)benzene-1,4-diol + Reduced acceptor + Oxygen <=> 3-Demethylubiquinol + Acceptor + H2O (R12067, EC 1.14.99.60). Catalysed by 3-demethoxyubiquinol 3-hydroxylase: MGMAQ_3634.
9. 3-Demethylubiquinol <=> Ubiquinol. S-Adenosyl-L-methionine + 3-Demethylubiquinol <=> S-Adenosyl-L-homocysteine + Ubiquinol (R12657, EC 2.1.1.64). Catalysed by 2-polyprenyl-6-hydroxyphenyl methylase / 3-demethylubiquinone-9 3-methyltransferase: ubiG.

[Ubiquinone biosynthesis, O2-independent, prokaryotes, chorismate (+ polyprenyl-PP) => ubiquinol (module M00989, partly present)]
1. Chorismate <=> 4-Hydroxybenzoate. Reaction R01302. No gene is listed for this step.
2. 4-Hydroxybenzoate + all-trans-Polyprenyl diphosphate <=> 4-Hydroxy-3-polyprenylbenzoate. Reaction R05000 (MGMAQ_2878), as in step 2 of module M00117.
3. 4-Hydroxy-3-polyprenylbenzoate <=> 2-Polyprenylphenol. Reaction R04985 (ubiD, ubiX), as in step 3 of module M00117.
4. 2-Polyprenylphenol <=> 2-Polyprenyl-6-hydroxyphenol. 2-Polyprenylphenol + Prephenate + Acceptor <=> 2-Polyprenyl-6-hydroxyphenol + Phenylpyruvate + CO2 + Reduced acceptor (R13439, EC 1.97.1.15). Catalysed by 2-(all-trans-polyprenyl)phenol 6-hydroxylase (prephenate) UbiU: MGMAQ_3420; 2-(all-trans-polyprenyl)phenol 6-hydroxylase (prephenate) UbiV: MGMAQ_3419.
5. 2-Polyprenyl-6-hydroxyphenol <=> 2-Polyprenyl-6-methoxyphenol. Reaction R08769 (ubiG), as in step 5 of module M00117.
6. 2-Polyprenyl-6-methoxyphenol <=> 2-Methoxy-6-all-trans-polyprenyl-1,4-benzoquinol. 2-Polyprenyl-6-methoxyphenol + Prephenate + Acceptor <=> 2-Methoxy-6-all-trans-polyprenyl-1,4-benzoquinol + Phenylpyruvate + CO2 + Reduced acceptor (R13440, EC 1.97.1.15). Catalysed by 2-(all-trans-polyprenyl)phenol 6-hydroxylase (prephenate) UbiU: MGMAQ_3420; 2-(all-trans-polyprenyl)phenol 6-hydroxylase (prephenate) UbiV: MGMAQ_3419.
7. 2-Methoxy-6-all-trans-polyprenyl-1,4-benzoquinol <=> 5-Methoxy-2-methyl-3-(all-trans-polyprenyl)benzene-1,4-diol. Reaction R09737 (ubiE), as in step 7 of module M00117.
8. 5-Methoxy-2-methyl-3-(all-trans-polyprenyl)benzene-1,4-diol <=> 3-Demethylubiquinol. 5-Methoxy-2-methyl-3-(all-trans-polyprenyl)benzene-1,4-diol + Prephenate + Acceptor <=> 3-Demethylubiquinol + Phenylpyruvate + CO2 + Reduced acceptor (R13441, EC 1.97.1.15). Catalysed by 2-(all-trans-polyprenyl)phenol 6-hydroxylase (prephenate) UbiU: MGMAQ_3420; 2-(all-trans-polyprenyl)phenol 6-hydroxylase (prephenate) UbiV: MGMAQ_3419.
9. 3-Demethylubiquinol <=> Ubiquinol. Reaction R12657 (ubiG), as in step 9 of module M00117.

[Shikimate pathway, phosphoenolpyruvate + erythrose-4P => chorismate (module M00022, partly present)]
1. Phosphoenolpyruvate + D-Erythrose 4-phosphate <=> 2-Dehydro-3-deoxy-D-arabino-heptonate 7-phosphate. Phosphoenolpyruvate + D-Erythrose 4-phosphate + H2O <=> 2-Dehydro-3-deoxy-D-arabino-heptonate 7-phosphate + Orthophosphate (R01826, EC 2.5.1.54). Catalysed by 3-deoxy-7-phosphoheptulonate synthase: aroF (MGMAQ_0611).
2. 2-Dehydro-3-deoxy-D-arabino-heptonate 7-phosphate <=> 3-Dehydroquinate. Reaction R03083. No gene is listed for this step.
3. 3-Dehydroquinate <=> 3-Dehydroshikimate. 3-Dehydroquinate <=> 3-Dehydroshikimate + H2O (R03084, EC 4.2.1.10). Catalysed by 3-dehydroquinate dehydratase II: aroQ (MGMAQ_1304).
4. 3-Dehydroshikimate <=> Shikimate. Shikimate + NADP+ <=> 3-Dehydroshikimate + NADPH + H+ (R02413, EC 1.1.1.25). Catalysed by shikimate dehydrogenase: aroE (MGMAQ_3818).
5. Shikimate <=> Shikimate 3-phosphate. Reaction R02412. No gene is listed for this step.
6. Shikimate 3-phosphate <=> 5-O-(1-Carboxyvinyl)-3-phosphoshikimate. Phosphoenolpyruvate + Shikimate 3-phosphate <=> Orthophosphate + 5-O-(1-Carboxyvinyl)-3-phosphoshikimate (R03460, EC 2.5.1.19). Catalysed by 3-phosphoshikimate 1-carboxyvinyltransferase: aroA (MGMAQ_0642).
7. 5-O-(1-Carboxyvinyl)-3-phosphoshikimate <=> Chorismate. 5-O-(1-Carboxyvinyl)-3-phosphoshikimate <=> Chorismate + Orthophosphate (R01714, EC 4.2.3.5). Catalysed by chorismate synthase: aroC (MGMAQ_0735).

[Ornithine-ammonia cycle (module M00978, partly present)]
1. Ammonia <=> L-Glutamine. ATP + L-Glutamate + Ammonia <=> ADP + Orthophosphate + L-Glutamine (R00253, EC 6.3.1.2). Catalysed by glutamine synthetase: glnA (MGMAQ_1827).
2. L-Glutamine <=> Carbamoyl phosphate. 2 ATP + L-Glutamine + HCO3- + H2O <=> 2 ADP + Orthophosphate + L-Glutamate + Carbamoyl phosphate (R00575, EC 6.3.5.5). Catalysed by carbamoyl-phosphate synthase large subunit: carB (MGMAQ_3230); carbamoyl-phosphate synthase small subunit: carA (MGMAQ_0480).
3. Carbamoyl phosphate <=> L-Citrulline. Carbamoyl phosphate + L-Ornithine <=> Orthophosphate + L-Citrulline (R01398, EC 2.1.3.3). Catalysed by ornithine carbamoyltransferase: argF (MGMAQ_3518).
4. L-Citrulline <=> N-(L-Arginino)succinate. ATP + L-Citrulline + L-Aspartate <=> AMP + Diphosphate + N-(L-Arginino)succinate (R01954, EC 6.3.4.5). Catalysed by argininosuccinate synthase: argG (MGMAQ_3608).
5. N-(L-Arginino)succinate <=> L-Arginine. N-(L-Arginino)succinate <=> Fumarate + L-Arginine (R01086, EC 4.3.2.1). Catalysed by argininosuccinate lyase: argH (MGMAQ_2893).
6. L-Arginine <=> CO2 + Ammonia. Reaction R13308. No gene is listed for this step.

[Tryptophan biosynthesis, chorismate => tryptophan (module M00023, partly present)]
1. Chorismate <=> Anthranilate. Reaction R00985 or R00986. No gene is listed for this step.
2. Anthranilate <=> N-(5-Phospho-D-ribosyl)anthranilate. N-(5-Phospho-D-ribosyl)anthranilate + Diphosphate <=> Anthranilate + 5-Phospho-alpha-D-ribose 1-diphosphate (R01073, EC 2.4.2.18). Catalysed by anthranilate phosphoribosyltransferase: trpD (MGMAQ_2069).
3. N-(5-Phospho-D-ribosyl)anthranilate <=> 1-(2-Carboxyphenylamino)-1-deoxy-D-ribulose 5-phosphate (R03509, EC 5.3.1.24). Catalysed by phosphoribosylanthranilate isomerase: trpF (MGMAQ_0634).
4. 1-(2-Carboxyphenylamino)-1-deoxy-D-ribulose 5-phosphate <=> Indoleglycerol phosphate. 1-(2-Carboxyphenylamino)-1-deoxy-D-ribulose 5-phosphate <=> Indoleglycerol phosphate + CO2 + H2O (R03508, EC 4.1.1.48). Catalysed by indole-3-glycerol phosphate synthase: trpC (MGMAQ_2070).
5. Indoleglycerol phosphate <=> L-Tryptophan. L-Serine + Indoleglycerol phosphate <=> L-Tryptophan + D-Glyceraldehyde 3-phosphate + H2O (R02722, EC 4.2.1.20). Catalysed by tryptophan synthase alpha chain: trpA (MGMAQ_0632); tryptophan synthase beta chain: trpB (MGMAQ_0633); tryptophan synthase beta chain: trpB (MGMAQ_1574).

[Glyoxylate cycle (module M00012, partly present)]
1. Acetyl-CoA + Oxaloacetate <=> Citrate. Citrate + CoA <=> Acetyl-CoA + H2O + Oxaloacetate (R00351, EC 2.3.3.1). Catalysed by citrate synthase: gltA (MGMAQ_2078).
2. Citrate <=> cis-Aconitate. Citrate <=> cis-Aconitate + H2O (R01325, EC 4.2.1.3). Catalysed by aconitate hydratase 2 / 2-methylisocitrate dehydratase: acnB (MGMAQ_2685).
3. cis-Aconitate <=> Isocitrate. Isocitrate <=> cis-Aconitate + H2O (R01900, EC 4.2.1.3). Catalysed by aconitate hydratase 2 / 2-methylisocitrate dehydratase: acnB.
4. Isocitrate <=> Glyoxylate. Reaction R00479. No gene is listed for this step.
5. Acetyl-CoA + Glyoxylate => (S)-Malate. Reaction R00472 or R00473 then R10612. No gene is listed for this step.
6. (S)-Malate <=> Oxaloacetate. (S)-Malate + NAD+ <=> Oxaloacetate + NADH + H+ (R00342, EC 1.1.1.37). Catalysed by malate dehydrogenase: mdh (MGMAQ_3621).

[Pantothenate biosynthesis, valine/L-aspartate => pantothenate (module M00119, partly present)]
1. L-Valine <=> 3-Methyl-2-oxobutanoic acid. Reaction R01214 (ilvE), as in step 5 of module M00019.
2. 3-Methyl-2-oxobutanoic acid <=> 2-Dehydropantoate. 5,10-Methylenetetrahydrofolate + 3-Methyl-2-oxobutanoic acid + H2O <=> Tetrahydrofolate + 2-Dehydropantoate (R01226, EC 2.1.2.11). Catalysed by 3-methyl-2-oxobutanoate hydroxymethyltransferase: panB (MGMAQ_0139).
3. 2-Dehydropantoate <=> (R)-Pantoate. Reaction R02472. No gene is listed for this step.
4. New starting compound: L-Aspartate <=> beta-Alanine. L-Aspartate <=> beta-Alanine + CO2 (R00489, EC 4.1.1.11). Catalysed by aspartate 1-decarboxylase: panD (MGMAQ_1939).
5. (R)-Pantoate + beta-Alanine <=> Pantothenate. ATP + (R)-Pantoate + beta-Alanine <=> AMP + Diphosphate + Pantothenate (R02473, EC 6.3.2.1). Catalysed by pantoate--beta-alanine ligase: panC (MGMAQ_0140).

[Trehalose biosynthesis, D-glucose-1P => trehalose (module M00565, partly present)]
1. D-Glucose 1-phosphate <=> ADP-glucose. ATP + D-Glucose 1-phosphate <=> Diphosphate + ADP-glucose (R00948, EC 2.7.7.27). Catalysed by glucose-1-phosphate adenylyltransferase: glgC (MGMAQ_1329).
2. ADP-glucose <=> Amylose. ADP-glucose + Amylose <=> ADP + Amylose (R02421, EC 2.4.1.21). Catalysed by starch synthase: glgA (MGMAQ_1090), glgA (MGMAQ_2012), glgA (MGMAQ_3216).
3. Amylose <=> Starch (R02110, EC 2.4.1.18). Catalysed by 1,4-alpha-glucan branching enzyme: glgB (MGMAQ_3004); 1,4-alpha-glucan branching enzyme: MGMAQ_2011.
4. Starch <=> Maltodextrin. Starch + n H2O <=> (n+1) Maltodextrin (R11261, EC 3.2.1.68). Catalysed by isoamylase: glgX (MGMAQ_3196).
5. Maltodextrin <=> 1-alpha-D-[(1->4)-alpha-D-Glucosyl](n-1)-alpha-D-glucopyranoside. Reaction R01824. No gene is listed for this step.
6. 1-alpha-D-[(1->4)-alpha-D-Glucosyl](n-1)-alpha-D-glucopyranoside <=> alpha,alpha-Trehalose. Reaction R11256. No gene is listed for this step.

[C10-C20 isoprenoid biosynthesis, bacteria (module M00364, partly present)]
1. Dimethylallyl diphosphate + Isopentenyl diphosphate <=> Geranyl diphosphate. Dimethylallyl diphosphate + Isopentenyl diphosphate <=> Diphosphate + Geranyl diphosphate (R01658, EC 2.5.1.1). Catalysed by farnesyl diphosphate synthase: MGMAQ_2261.
2. Geranyl diphosphate + Isopentenyl diphosphate <=> trans,trans-Farnesyl diphosphate. Geranyl diphosphate + Isopentenyl diphosphate <=> Diphosphate + trans,trans-Farnesyl diphosphate (R02003, EC 2.5.1.10). Catalysed by farnesyl diphosphate synthase: MGMAQ_2261.
3. trans,trans-Farnesyl diphosphate + Isopentenyl diphosphate <=> Geranylgeranyl diphosphate. Reaction R02061. No gene is listed for this step.

[Tyrosine biosynthesis, chorismate => arogenate => tyrosine (module M00040, partly present)]
1. Chorismate <=> Prephenate (R01715, EC 5.4.99.5). Catalysed by chorismate mutase / prephenate dehydratase: MGMAQ_2976.
2. Prephenate <=> L-Arogenate. Reaction R01731. No gene is listed for this step.
3. L-Arogenate <=> L-Tyrosine. L-Arogenate + NAD+ <=> L-Tyrosine + CO2 + NADH + H+ (R00732, EC 1.3.1.43). Catalysed by cyclohexadieny/prephenate dehydrogenase: tyrA (MGMAQ_2974).

[Further reactions]
3-Oxo-OPC8-CoA <=> OPC6-CoA. OPC6-CoA + Acetyl-CoA <=> CoA + 3-Oxo-OPC8-CoA (R07891, EC 2.3.1.16). Catalysed by acetyl-CoA acyltransferase: fadA (MGMAQ_1326).
3-Oxo-OPC6-CoA <=> OPC4-CoA. OPC4-CoA + Acetyl-CoA <=> CoA + 3-Oxo-OPC6-CoA (R07895, EC 2.3.1.16). Catalysed by acetyl-CoA acyltransferase: fadA.
3-Oxo-OPC4-CoA <=> (+)-7-Isojasmonic acid CoA. (+)-7-Isojasmonic acid CoA + Acetyl-CoA <=> CoA + 3-Oxo-OPC4-CoA (R07899, EC 2.3.1.16). Catalysed by acetyl-CoA acyltransferase: fadA.
Acetyl-CoA <=> Acetoacetyl-CoA. 2 Acetyl-CoA <=> CoA + Acetoacetyl-CoA (R00238, EC 2.3.1.16, 2.3.1.9). Catalysed by acetyl-CoA C-acetyltransferase: phbA (MGMAQ_2135), phbA (MGMAQ_2990); acetyl-CoA acyltransferase: fadA.
trans-Anhydromevalonate 5-phosphate <=> Isopentenyl phosphate. trans-Anhydromevalonate 5-phosphate <=> Isopentenyl phosphate + CO2 (R12895, EC 4.1.1.126). Catalysed by flavin prenyltransferase: ubiX.
D-Ribulose 1,5-bisphosphate <=> 2-Phosphoglycolate + 3-Phospho-D-glycerate. D-Ribulose 1,5-bisphosphate + Oxygen <=> 3-Phospho-D-glycerate + 2-Phosphoglycolate (R03140, EC 4.1.1.39). Catalysed by ribulose-bisphosphate carboxylase large chain: cbbM (MGMAQ_3160), cbbL (MGMAQ_3264); ribulose-bisphosphate carboxylase small chain: cbbS (MGMAQ_3265).
2-Phosphoglycolate <=> Glycolate. 2-Phosphoglycolate + H2O <=> Glycolate + Orthophosphate (R01334, EC 3.1.3.18). Catalysed by phosphoglycolate phosphatase: gph (MGMAQ_0801), MGMAQ_1902, MGMAQ_2712, MGMAQ_3642.
Glycolate + Oxygen <=> Glyoxylate + Hydrogen peroxide (R00475, EC 1.1.3.15). Catalysed by glycolate dehydrogenase FAD-linked subunit: glcD (MGMAQ_0550); glycolate dehydrogenase FAD-binding subunit: glcE (MGMAQ_0551); glycolate dehydrogenase iron-sulfur subunit: glcF (MGMAQ_0552).
Glyoxylate + L-Glutamate <=> 2-Oxoglutarate + Glycine. Glycine + 2-Oxoglutarate <=> Glyoxylate + L-Glutamate (R00372, EC 2.6.1.44). Catalysed by alanine-glyoxylate transaminase / serine-glyoxylate transaminase / serine-pyruvate transaminase: agxt (MGMAQ_2502).
Glycine <=> L-Serine. 5,10-Methylenetetrahydrofolate + Glycine + H2O <=> Tetrahydrofolate + L-Serine (R00945, EC 2.1.2.1). Catalysed by glycine hydroxymethyltransferase: glyA (MGMAQ_1936).
L-Serine + Glyoxylate <=> Hydroxypyruvate + Glycine (R00588, EC 2.6.1.45). Catalysed by alanine-glyoxylate transaminase / serine-glyoxylate transaminase / serine-pyruvate transaminase: agxt.
Hydroxypyruvate <=> D-Glycerate. D-Glycerate + NAD+ <=> Hydroxypyruvate + NADH + H+ (R01388, EC 1.1.1.26, 1.1.1.29). Catalysed by glyoxylate reductase: MGMAQ_3928; glycerate dehydrogenase: MGMAQ_2335.
Glycine <=> Ammonia. Glycine + Tetrahydrofolate + NAD+ <=> 5,10-Methylenetetrahydrofolate + Ammonia + CO2 + NADH + H+ (R01221, EC 1.4.1.27). Catalysed by glycine cleavage system P protein (glycine dehydrogenase) subunit 1: MGMAQ_0783; glycine cleavage system P protein (glycine dehydrogenase) subunit 2: MGMAQ_0782; dihydrolipoyl dehydrogenase: lpd (MGMAQ_2049), lpd (MGMAQ_3626); glycine cleavage system T protein (aminomethyltransferase): gcvT (MGMAQ_0785); glycine cleavage system H protein: gcvH (MGMAQ_0784).
1,4-Dihydroxy-2-naphthoate + all-trans-Polyprenyl diphosphate <=> Demethylmenaquinol. all-trans-Polyprenyl diphosphate + 1,4-Dihydroxy-2-naphthoate <=> Demethylmenaquinol + Diphosphate + CO2 (R10757, EC 2.5.1.74). Catalysed by 1,4-dihydroxy-2-naphthoate polyprenyltransferase: menA (MGMAQ_1209).
Demethylmenaquinol <=> Menaquinol. Demethylmenaquinol + S-Adenosyl-L-methionine <=> Menaquinol + S-Adenosyl-L-homocysteine (R09736, EC 2.1.1.163). Catalysed by demethylmenaquinone methyltransferase / 2-methoxy-6-polyprenyl-1,4-benzoquinol methylase: ubiE.
3,4-Dihydroxy-L-phenylalanine <=> 4,5-seco-Dopa. 3,4-Dihydroxy-L-phenylalanine + Oxygen <=> 4,5-seco-Dopa (R08836, EC 1.13.11.-). Catalysed by 4,5-DOPA dioxygenase extradiol: MGMAQ_1078.
D-Fructose 6-phosphate <=> D-Mannose 6-phosphate. D-Mannose 6-phosphate <=> D-Fructose 6-phosphate (R00772, EC 5.3.1.8). Catalysed by mannose-1-phosphate guanylyltransferase / mannose-6-phosphate isomerase: xanB (MGMAQ_1008).
D-Mannose 6-phosphate <=> D-Mannose 1-phosphate (R01818, EC 5.4.2.8). Catalysed by phosphomannomutase: manB (MGMAQ_1009).
D-Mannose 1-phosphate <=> GDP-mannose. GTP + D-Mannose 1-phosphate <=> Diphosphate + GDP-mannose (R00885, EC 2.7.7.13). Catalysed by mannose-1-phosphate guanylyltransferase / mannose-6-phosphate isomerase: xanB.
GDP-mannose <=> GDP-L-galactose (R00889, EC 5.1.3.18). Catalysed by GDP-D-mannose 3', 5'-epimerase: MGMAQ_2298.
Glycine <=> 5-Aminolevulinate. Succinyl-CoA + Glycine <=> 5-Aminolevulinate + CoA + CO2 (R00830, EC 2.3.1.37). Catalysed by 5-aminolevulinate synthase: hemA (MGMAQ_1307).
Uroporphyrinogen III <=> Precorrin 2. 2 S-Adenosyl-L-methionine + Uroporphyrinogen III <=> 2 S-Adenosyl-L-homocysteine + Precorrin 2 (R03194, EC 2.1.1.107). Catalysed by uroporphyrin-III C-methyltransferase: cobA (MGMAQ_2123).
Anthraniloyl-CoA <=> 2-Methylquinolin-4-ol. Anthraniloyl-CoA + 2 Malonyl-CoA <=> 2-Methylquinolin-4-ol + 3 CO2 + 3 CoA (R12049, EC 2.3.1.-). Catalysed by acyl carrier protein: MGMAQ_1031, acpP (MGMAQ_2565), MGMAQ_3707.
Indoleglycerol phosphate <=> Indole. Indoleglycerol phosphate <=> Indole + D-Glyceraldehyde 3-phosphate (R02340, EC 4.2.1.20). Catalysed by tryptophan synthase alpha chain: trpA; tryptophan synthase beta chain: trpB; tryptophan synthase beta chain: trpB.
L-Methionine <=> S-Adenosyl-L-methionine. Orthophosphate + Diphosphate + S-Adenosyl-L-methionine <=> ATP + L-Methionine + H2O (R00177, EC 2.5.1.6). Catalysed by S-adenosylmethionine synthetase: metK (MGMAQ_3915).
